One subsystem of Lactobacillus acetotolerans strain NBRC 13120 (Tjmoutinho/Lactobacillus), a genome-scale metabolic model of Lactobacillus acetotolerans: 7 reactions and 1 gene.
The model file names no subsystems; reactions are grouped by the subsystem or pathway that their identifiers have in BiGG, VMH, KEGG or MetaCyc, so a group may be only a fragment of its pathway.

- 2-Oxoglutarate + L-Tyrosine ⇌ L-Glutamate + p-hydroxyphenylpyruvate in the cytosol. L-Tyrosine:2-oxoglutarate aminotransferase (EC 2.6.1.1, 2.6.1.5, 2.6.1.57), encoded by 1600_._4_._peg_._1105.
- 4-Hydroxybenzoate + Farnesylfarnesylgeraniol → PPi + H+ + 3-Octaprenyl-4-hydroxybenzoate in the cytosol. all-trans-octaprenyl-diphosphate:4-hydroxybenzoate 3-octaprenyltransferase (EC 2.5.1.-, 2.5.1.39), no gene assigned.
- H+ + 3-Octaprenyl-4-hydroxybenzoate → CO2 + 2-Octaprenylphenol in the cytosol. 3-octaprenyl-4-hydroxybenzoate carboxy-lyase (EC 4.1.1.-), no gene assigned.
- S-Adenosyl-L-methionine + 2-Octaprenyl-6-methoxy-1,4-benzoquinone → S-Adenosyl-homocysteine + H+ + 2-Octaprenyl-3-methyl-6-methoxy-1,4-benzoquinone in the cytosol. rxn03397_c (EC 2.1.1.201), no gene assigned.
- NADPH + O2 + H+ + 2-Octaprenyl-3-methyl-6-methoxy-1,4-benzoquinone → H2O + NADP + 2-Octaprenyl-3-methyl-5-hydroxy-6-methoxy-1,4-benzoquinone in the cytosol. 2-Octaprenyl-3-methyl-6-methoxy-1,4-benzoquinone ,NADPH2:oxygen oxidoreductase (EC 1.14.13.-), no gene assigned.
- S-Adenosyl-L-methionine + 2-Octaprenyl-3-methyl-5-hydroxy-6-methoxy-1,4-benzoquinone → S-Adenosyl-homocysteine + H+ + Ubiquinone-8 in the cytosol. 3-demethylubiquinone-9 3-o-methyltransferase (EC 2.1.1.64), no gene assigned.
- S-Adenosyl-L-methionine + 2-Octaprenyl-6-hydroxyphenol → S-Adenosyl-homocysteine + H+ + 2-Octaprenyl-6-methoxyphenol in the cytosol. S-adenosyl-L-methionine:3-(all-trans-octaprenyl)benzene-1,2-diol 2-O-methyltransferase (EC 2.1.1.222), no gene assigned.

Subsystem: Ubiquinone and other terpenoid-quinone biosynthesis